Reactions with no subsystem in Saccharomyces cerevisiae S288C (part 27 of 132)
Subsystem of modelSCE_PH20 (edkerk/pcSecYeastSpecies), a genome-scale metabolic model of Saccharomyces cerevisiae S288C. It holds 21264 reactions and 874 genes.

reaction | equation | compartment | EC | gene rule | PMID
YDR044W_DSB_PDI_II_sec_PDI1_ERV2_Ero1p_complex: YDR044W_DSB_PDI_II_PDI1_ERV2_Ero1p_complex Formation of folding complex with Kar2ATP and disulfide bond formation | PDI-ox + YDR044W_Kar2ATPcplx -> PDI + YDR044W_DSB | endoplasmic reticulum | - | - | -
YDR044W_misfold_ERAD_sec_Kar2p_complex: YDR044W DSB ERAD misfold sec Kar2p complex | 8 H2O + 8 ATP + YDR044W_DSB -> 8 H+ + 8 phosphate + 8 ADP + YDR044W_DSB_misf | endoplasmic reticulum | - | - | -
YDR044W_ERAD2A_sec_Pdi1p_complex: YDR044W DSB ERAD2A sec Pdi1p complex | 2 glutathione + YDR044W_DSB_misf -> 2 H+ + glutathione disulfide + YDR044W_DSB_misf_G1 | endoplasmic reticulum | - | - | -
YDR044W_ERAD3B: YDR044W_DSB_ER no real function3 | YDR044W_DSB_misf_G1 -> YDR044W_DSB_misf_G2 | endoplasmic reticulum | - | - | -
YDR044W_ERAD4B: YDR044W_DSB_ER no real function4 | YDR044W_DSB_misf_G2 -> YDR044W_DSB_misf_G3 | endoplasmic reticulum | - | - | -
YDR044W_ERAD5B: YDR044W DSB GPImisfoldII | YDR044W_DSB_misf_G3 -> YDR044W_DSB_misf_G4 | endoplasmic reticulum | - | - | -
YDR044W_ERADL_sec_Cue1p_Ubc6p_Ubc7p_Yos9p_Hrd1p_Hrd3p_Der1p_Usa1p_complex: YDR044W_DSB_Survaliancecplx formation of misfoled protein_Yos9p_Hrd3p_Hrd1p_Usa1p_Der1p | YDR044W_DSB_misf_G4 -> YDR044W_DSB_misf_G5 | endoplasmic reticulum | - | - | -
YDR044W_cycle_accumulation_sec_pdi1p_ero1p_complex: YDR044W DSB cycle accumulation sec pdi1p ero1p complex | 10 oxygen + 20 glutathione + YDR044W_DSB_misf -> 10 glutathione disulfide + 10 hydrogen peroxide + YDR044W_DSB_misf2 | endoplasmic reticulum | - | - | -
YDR044W_cycle_accumulation_sec_acc_Kar2p_complex: YDR044W DSB cycle accumulation sec acc kar2p complex | 80 H2O + 80 ATP + YDR044W_DSB_misf2 -> 80 H+ + 80 phosphate + 80 ADP + YDR044W_DSB_misfolding_acc | endoplasmic reticulum | - | - | -
YDR044W_COPII_normal_ERGL1A_sec_Sec12p_Sar1p_Sec23p_Sec24p_Erv29p_Bet1p_Bos1p_complex: YDR044W_DSB_s_COPII_normal_ERGL1A_sec_Sec12p_Sar1p_Sec23p_Sec24p_Erv29p_Bet1p_Bos1p_complex Pre budding complex forming for soluble proteins | H2O + GTP + YDR044W_DSB -> H+ + phosphate + GDP + YDR044W_DSB_COP_coated | endoplasmic reticulum | - | - | -
YDR353W_DSB_PDI_II_sec_PDI1_ERV2_Ero1p_complex: YDR353W_DSB_PDI_II_PDI1_ERV2_Ero1p_complex Formation of folding complex with Kar2ATP and disulfide bond formation | PDI-ox + YDR353W_Kar2ATPcplx -> PDI + YDR353W_DSB | endoplasmic reticulum | - | - | -
YDR353W_misfold_ERAD_sec_Kar2p_complex: YDR353W DSB ERAD misfold sec Kar2p complex | 8 H2O + 8 ATP + YDR353W_DSB -> 8 H+ + 8 phosphate + 8 ADP + YDR353W_DSB_misf | endoplasmic reticulum | - | - | -
YDR353W_ERAD2A_sec_Pdi1p_complex: YDR353W DSB ERAD2A sec Pdi1p complex | 2 glutathione + YDR353W_DSB_misf -> 2 H+ + glutathione disulfide + YDR353W_DSB_misf_G1 | endoplasmic reticulum | - | - | -
YDR353W_ERAD3B: YDR353W_DSB_ER no real function3 | YDR353W_DSB_misf_G1 -> YDR353W_DSB_misf_G2 | endoplasmic reticulum | - | - | -
YDR353W_ERAD4B: YDR353W_DSB_ER no real function4 | YDR353W_DSB_misf_G2 -> YDR353W_DSB_misf_G3 | endoplasmic reticulum | - | - | -
YDR353W_ERAD5B: YDR353W DSB GPImisfoldII | YDR353W_DSB_misf_G3 -> YDR353W_DSB_misf_G4 | endoplasmic reticulum | - | - | -
YDR353W_ERADL_sec_Cue1p_Ubc6p_Ubc7p_Yos9p_Hrd1p_Hrd3p_Der1p_Usa1p_complex: YDR353W_DSB_Survaliancecplx formation of misfoled protein_Yos9p_Hrd3p_Hrd1p_Usa1p_Der1p | YDR353W_DSB_misf_G4 -> YDR353W_DSB_misf_G5 | endoplasmic reticulum | - | - | -
YDR353W_cycle_accumulation_sec_pdi1p_ero1p_complex: YDR353W DSB cycle accumulation sec pdi1p ero1p complex | 10 oxygen + 20 glutathione + YDR353W_DSB_misf -> 10 glutathione disulfide + 10 hydrogen peroxide + YDR353W_DSB_misf2 | endoplasmic reticulum | - | - | -
YDR353W_cycle_accumulation_sec_acc_Kar2p_complex: YDR353W DSB cycle accumulation sec acc kar2p complex | 80 H2O + 80 ATP + YDR353W_DSB_misf2 -> 80 H+ + 80 phosphate + 80 ADP + YDR353W_DSB_misfolding_acc | endoplasmic reticulum | - | - | -
YDR353W_COPII_normal_ERGL1A_sec_Sec12p_Sar1p_Sec23p_Sec24p_Erv29p_Bet1p_Bos1p_complex: YDR353W_DSB_s_COPII_normal_ERGL1A_sec_Sec12p_Sar1p_Sec23p_Sec24p_Erv29p_Bet1p_Bos1p_complex Pre budding complex forming for soluble proteins | H2O + GTP + YDR353W_DSB -> H+ + phosphate + GDP + YDR353W_DSB_COP_coated | endoplasmic reticulum | - | - | -
YDR453C_DSB_PDI_II_sec_PDI1_ERV2_Ero1p_complex: YDR453C_DSB_PDI_II_PDI1_ERV2_Ero1p_complex Formation of folding complex with Kar2ATP and disulfide bond formation | 2 PDI-ox + YDR453C_Kar2ATPcplx -> 2 PDI + YDR453C_DSB | endoplasmic reticulum | - | - | -
YDR453C_misfold_ERAD_sec_Kar2p_complex: YDR453C DSB ERAD misfold sec Kar2p complex | 5 H2O + 5 ATP + YDR453C_DSB -> 5 H+ + 5 phosphate + 5 ADP + YDR453C_DSB_misf | endoplasmic reticulum | - | - | -
YDR453C_ERAD2A_sec_Pdi1p_complex: YDR453C DSB ERAD2A sec Pdi1p complex | 4 glutathione + YDR453C_DSB_misf -> 4 H+ + 2 glutathione disulfide + YDR453C_DSB_misf_G1 | endoplasmic reticulum | - | - | -
YDR453C_ERAD3B: YDR453C_DSB_ER no real function3 | YDR453C_DSB_misf_G1 -> YDR453C_DSB_misf_G2 | endoplasmic reticulum | - | - | -
YDR453C_ERAD4B: YDR453C_DSB_ER no real function4 | YDR453C_DSB_misf_G2 -> YDR453C_DSB_misf_G3 | endoplasmic reticulum | - | - | -
YDR453C_ERAD5B: YDR453C DSB GPImisfoldII | YDR453C_DSB_misf_G3 -> YDR453C_DSB_misf_G4 | endoplasmic reticulum | - | - | -
YDR453C_ERADL_sec_Cue1p_Ubc6p_Ubc7p_Yos9p_Hrd1p_Hrd3p_Der1p_Usa1p_complex: YDR453C_DSB_Survaliancecplx formation of misfoled protein_Yos9p_Hrd3p_Hrd1p_Usa1p_Der1p | YDR453C_DSB_misf_G4 -> YDR453C_DSB_misf_G5 | endoplasmic reticulum | - | - | -
YDR453C_cycle_accumulation_sec_pdi1p_ero1p_complex: YDR453C DSB cycle accumulation sec pdi1p ero1p complex | 20 oxygen + 40 glutathione + YDR453C_DSB_misf -> 20 glutathione disulfide + 20 hydrogen peroxide + YDR453C_DSB_misf2 | endoplasmic reticulum | - | - | -
YDR453C_cycle_accumulation_sec_acc_Kar2p_complex: YDR453C DSB cycle accumulation sec acc kar2p complex | 50 H2O + 50 ATP + YDR453C_DSB_misf2 -> 50 H+ + 50 phosphate + 50 ADP + YDR453C_DSB_misfolding_acc | endoplasmic reticulum | - | - | -
YDR453C_COPII_normal_ERGL1A_sec_Sec12p_Sar1p_Sec23p_Sec24p_Erv29p_Bet1p_Bos1p_complex: YDR453C_DSB_s_COPII_normal_ERGL1A_sec_Sec12p_Sar1p_Sec23p_Sec24p_Erv29p_Bet1p_Bos1p_complex Pre budding complex forming for soluble proteins | H2O + GTP + YDR453C_DSB -> H+ + phosphate + GDP + YDR453C_DSB_COP_coated | endoplasmic reticulum | - | - | -
YDR513W_DSB_PDI_II_sec_PDI1_ERV2_Ero1p_complex: YDR513W_DSB_PDI_II_PDI1_ERV2_Ero1p_complex Formation of folding complex with Kar2ATP and disulfide bond formation | PDI-ox + YDR513W_Kar2ATPcplx -> PDI + YDR513W_DSB | endoplasmic reticulum | - | - | -
YDR513W_misfold_ERAD_sec_Kar2p_complex: YDR513W DSB ERAD misfold sec Kar2p complex | 4 H2O + 4 ATP + YDR513W_DSB -> 4 H+ + 4 phosphate + 4 ADP + YDR513W_DSB_misf | endoplasmic reticulum | - | - | -
YDR513W_ERAD2A_sec_Pdi1p_complex: YDR513W DSB ERAD2A sec Pdi1p complex | 2 glutathione + YDR513W_DSB_misf -> 2 H+ + glutathione disulfide + YDR513W_DSB_misf_G1 | endoplasmic reticulum | - | - | -
YDR513W_ERAD3B: YDR513W_DSB_ER no real function3 | YDR513W_DSB_misf_G1 -> YDR513W_DSB_misf_G2 | endoplasmic reticulum | - | - | -
YDR513W_ERAD4B: YDR513W_DSB_ER no real function4 | YDR513W_DSB_misf_G2 -> YDR513W_DSB_misf_G3 | endoplasmic reticulum | - | - | -
YDR513W_ERAD5B: YDR513W DSB GPImisfoldII | YDR513W_DSB_misf_G3 -> YDR513W_DSB_misf_G4 | endoplasmic reticulum | - | - | -
YDR513W_ERADL_sec_Cue1p_Ubc6p_Ubc7p_Yos9p_Hrd1p_Hrd3p_Der1p_Usa1p_complex: YDR513W_DSB_Survaliancecplx formation of misfoled protein_Yos9p_Hrd3p_Hrd1p_Usa1p_Der1p | YDR513W_DSB_misf_G4 -> YDR513W_DSB_misf_G5 | endoplasmic reticulum | - | - | -
YDR513W_cycle_accumulation_sec_pdi1p_ero1p_complex: YDR513W DSB cycle accumulation sec pdi1p ero1p complex | 10 oxygen + 20 glutathione + YDR513W_DSB_misf -> 10 glutathione disulfide + 10 hydrogen peroxide + YDR513W_DSB_misf2 | endoplasmic reticulum | - | - | -
YDR513W_cycle_accumulation_sec_acc_Kar2p_complex: YDR513W DSB cycle accumulation sec acc kar2p complex | 40 H2O + 40 ATP + YDR513W_DSB_misf2 -> 40 H+ + 40 phosphate + 40 ADP + YDR513W_DSB_misfolding_acc | endoplasmic reticulum | - | - | -
YDR513W_COPII_normal_ERGL1A_sec_Sec12p_Sar1p_Sec23p_Sec24p_Erv29p_Bet1p_Bos1p_complex: YDR513W_DSB_s_COPII_normal_ERGL1A_sec_Sec12p_Sar1p_Sec23p_Sec24p_Erv29p_Bet1p_Bos1p_complex Pre budding complex forming for soluble proteins | H2O + GTP + YDR513W_DSB -> H+ + phosphate + GDP + YDR513W_DSB_COP_coated | endoplasmic reticulum | - | - | -
YEL024W_DSB_PDI_II_sec_PDI1_ERV2_Ero1p_complex: YEL024W_DSB_PDI_II_PDI1_ERV2_Ero1p_complex Formation of folding complex with Kar2ATP and disulfide bond formation | PDI-ox + YEL024W_Kar2ATPcplx -> PDI + YEL024W_DSB | endoplasmic reticulum | - | - | -
YEL024W_misfold_ERAD_sec_Kar2p_complex: YEL024W DSB ERAD misfold sec Kar2p complex | 5 H2O + 5 ATP + YEL024W_DSB -> 5 H+ + 5 phosphate + 5 ADP + YEL024W_DSB_misf | endoplasmic reticulum | - | - | -
YEL024W_ERAD2A_sec_Pdi1p_complex: YEL024W DSB ERAD2A sec Pdi1p complex | 2 glutathione + YEL024W_DSB_misf -> 2 H+ + glutathione disulfide + YEL024W_DSB_misf_G1 | endoplasmic reticulum | - | - | -
YEL024W_ERAD3B: YEL024W_DSB_ER no real function3 | YEL024W_DSB_misf_G1 -> YEL024W_DSB_misf_G2 | endoplasmic reticulum | - | - | -
YEL024W_ERAD4B: YEL024W_DSB_ER no real function4 | YEL024W_DSB_misf_G2 -> YEL024W_DSB_misf_G3 | endoplasmic reticulum | - | - | -
YEL024W_ERAD5B: YEL024W DSB GPImisfoldII | YEL024W_DSB_misf_G3 -> YEL024W_DSB_misf_G4 | endoplasmic reticulum | - | - | -
YEL024W_ERADL_sec_Cue1p_Ubc6p_Ubc7p_Yos9p_Hrd1p_Hrd3p_Der1p_Usa1p_complex: YEL024W_DSB_Survaliancecplx formation of misfoled protein_Yos9p_Hrd3p_Hrd1p_Usa1p_Der1p | YEL024W_DSB_misf_G4 -> YEL024W_DSB_misf_G5 | endoplasmic reticulum | - | - | -
YEL024W_cycle_accumulation_sec_pdi1p_ero1p_complex: YEL024W DSB cycle accumulation sec pdi1p ero1p complex | 10 oxygen + 20 glutathione + YEL024W_DSB_misf -> 10 glutathione disulfide + 10 hydrogen peroxide + YEL024W_DSB_misf2 | endoplasmic reticulum | - | - | -
YEL024W_cycle_accumulation_sec_acc_Kar2p_complex: YEL024W DSB cycle accumulation sec acc kar2p complex | 50 H2O + 50 ATP + YEL024W_DSB_misf2 -> 50 H+ + 50 phosphate + 50 ADP + YEL024W_DSB_misfolding_acc | endoplasmic reticulum | - | - | -
YEL024W_COPII_normal_ERGL1A_sec_Sec12p_Sar1p_Sec23p_Sec24p_Erv29p_Bet1p_Bos1p_complex: YEL024W_DSB_s_COPII_normal_ERGL1A_sec_Sec12p_Sar1p_Sec23p_Sec24p_Erv29p_Bet1p_Bos1p_complex Pre budding complex forming for soluble proteins | H2O + GTP + YEL024W_DSB -> H+ + phosphate + GDP + YEL024W_DSB_COP_coated | endoplasmic reticulum | - | - | -
YER070W_DSB_PDI_II_sec_PDI1_ERV2_Ero1p_complex: YER070W_DSB_PDI_II_PDI1_ERV2_Ero1p_complex Formation of folding complex with Kar2ATP and disulfide bond formation | PDI-ox + YER070W_Kar2ATPcplx -> PDI + YER070W_DSB | endoplasmic reticulum | - | - | -
YER070W_misfold_ERAD_sec_Kar2p_complex: YER070W DSB ERAD misfold sec Kar2p complex | 22 H2O + 22 ATP + YER070W_DSB -> 22 H+ + 22 phosphate + 22 ADP + YER070W_DSB_misf | endoplasmic reticulum | - | - | -
YER070W_ERAD2A_sec_Pdi1p_complex: YER070W DSB ERAD2A sec Pdi1p complex | 2 glutathione + YER070W_DSB_misf -> 2 H+ + glutathione disulfide + YER070W_DSB_misf_G1 | endoplasmic reticulum | - | - | -
YER070W_ERAD3B: YER070W_DSB_ER no real function3 | YER070W_DSB_misf_G1 -> YER070W_DSB_misf_G2 | endoplasmic reticulum | - | - | -
YER070W_ERAD4B: YER070W_DSB_ER no real function4 | YER070W_DSB_misf_G2 -> YER070W_DSB_misf_G3 | endoplasmic reticulum | - | - | -
YER070W_ERAD5B: YER070W DSB GPImisfoldII | YER070W_DSB_misf_G3 -> YER070W_DSB_misf_G4 | endoplasmic reticulum | - | - | -
YER070W_ERADL_sec_Cue1p_Ubc6p_Ubc7p_Yos9p_Hrd1p_Hrd3p_Der1p_Usa1p_complex: YER070W_DSB_Survaliancecplx formation of misfoled protein_Yos9p_Hrd3p_Hrd1p_Usa1p_Der1p | YER070W_DSB_misf_G4 -> YER070W_DSB_misf_G5 | endoplasmic reticulum | - | - | -
YER070W_cycle_accumulation_sec_pdi1p_ero1p_complex: YER070W DSB cycle accumulation sec pdi1p ero1p complex | 10 oxygen + 20 glutathione + YER070W_DSB_misf -> 10 glutathione disulfide + 10 hydrogen peroxide + YER070W_DSB_misf2 | endoplasmic reticulum | - | - | -
YER070W_cycle_accumulation_sec_acc_Kar2p_complex: YER070W DSB cycle accumulation sec acc kar2p complex | 220 H2O + 220 ATP + YER070W_DSB_misf2 -> 220 H+ + 220 phosphate + 220 ADP + YER070W_DSB_misfolding_acc | endoplasmic reticulum | - | - | -
YER070W_COPII_normal_ERGL1A_sec_Sec12p_Sar1p_Sec23p_Sec24p_Erv29p_Bet1p_Bos1p_complex: YER070W_DSB_s_COPII_normal_ERGL1A_sec_Sec12p_Sar1p_Sec23p_Sec24p_Erv29p_Bet1p_Bos1p_complex Pre budding complex forming for soluble proteins | H2O + GTP + YER070W_DSB -> H+ + phosphate + GDP + YER070W_DSB_COP_coated | endoplasmic reticulum | - | - | -
YFL018C_DSB_PDI_II_sec_PDI1_ERV2_Ero1p_complex: YFL018C_DSB_PDI_II_PDI1_ERV2_Ero1p_complex Formation of folding complex with Kar2ATP and disulfide bond formation | PDI-ox + YFL018C_Kar2ATPcplx -> PDI + YFL018C_DSB | endoplasmic reticulum | - | - | -
YFL018C_misfold_ERAD_sec_Kar2p_complex: YFL018C DSB ERAD misfold sec Kar2p complex | 13 H2O + 13 ATP + YFL018C_DSB -> 13 H+ + 13 phosphate + 13 ADP + YFL018C_DSB_misf | endoplasmic reticulum | - | - | -
YFL018C_ERAD2A_sec_Pdi1p_complex: YFL018C DSB ERAD2A sec Pdi1p complex | 2 glutathione + YFL018C_DSB_misf -> 2 H+ + glutathione disulfide + YFL018C_DSB_misf_G1 | endoplasmic reticulum | - | - | -
YFL018C_ERAD3B: YFL018C_DSB_ER no real function3 | YFL018C_DSB_misf_G1 -> YFL018C_DSB_misf_G2 | endoplasmic reticulum | - | - | -
YFL018C_ERAD4B: YFL018C_DSB_ER no real function4 | YFL018C_DSB_misf_G2 -> YFL018C_DSB_misf_G3 | endoplasmic reticulum | - | - | -
YFL018C_ERAD5B: YFL018C DSB GPImisfoldII | YFL018C_DSB_misf_G3 -> YFL018C_DSB_misf_G4 | endoplasmic reticulum | - | - | -
YFL018C_ERADL_sec_Cue1p_Ubc6p_Ubc7p_Yos9p_Hrd1p_Hrd3p_Der1p_Usa1p_complex: YFL018C_DSB_Survaliancecplx formation of misfoled protein_Yos9p_Hrd3p_Hrd1p_Usa1p_Der1p | YFL018C_DSB_misf_G4 -> YFL018C_DSB_misf_G5 | endoplasmic reticulum | - | - | -
YFL018C_cycle_accumulation_sec_pdi1p_ero1p_complex: YFL018C DSB cycle accumulation sec pdi1p ero1p complex | 10 oxygen + 20 glutathione + YFL018C_DSB_misf -> 10 glutathione disulfide + 10 hydrogen peroxide + YFL018C_DSB_misf2 | endoplasmic reticulum | - | - | -
YFL018C_cycle_accumulation_sec_acc_Kar2p_complex: YFL018C DSB cycle accumulation sec acc kar2p complex | 130 H2O + 130 ATP + YFL018C_DSB_misf2 -> 130 H+ + 130 phosphate + 130 ADP + YFL018C_DSB_misfolding_acc | endoplasmic reticulum | - | - | -
YFL018C_COPII_normal_ERGL1A_sec_Sec12p_Sar1p_Sec23p_Sec24p_Erv29p_Bet1p_Bos1p_complex: YFL018C_DSB_s_COPII_normal_ERGL1A_sec_Sec12p_Sar1p_Sec23p_Sec24p_Erv29p_Bet1p_Bos1p_complex Pre budding complex forming for soluble proteins | H2O + GTP + YFL018C_DSB -> H+ + phosphate + GDP + YFL018C_DSB_COP_coated | endoplasmic reticulum | - | - | -
YGR209C_DSB_PDI_II_sec_PDI1_ERV2_Ero1p_complex: YGR209C_DSB_PDI_II_PDI1_ERV2_Ero1p_complex Formation of folding complex with Kar2ATP and disulfide bond formation | PDI-ox + YGR209C_Kar2ATPcplx -> PDI + YGR209C_DSB | endoplasmic reticulum | - | - | -
YGR209C_misfold_ERAD_sec_Kar2p_complex: YGR209C DSB ERAD misfold sec Kar2p complex | 3 H2O + 3 ATP + YGR209C_DSB -> 3 H+ + 3 phosphate + 3 ADP + YGR209C_DSB_misf | endoplasmic reticulum | - | - | -
YGR209C_ERAD2A_sec_Pdi1p_complex: YGR209C DSB ERAD2A sec Pdi1p complex | 2 glutathione + YGR209C_DSB_misf -> 2 H+ + glutathione disulfide + YGR209C_DSB_misf_G1 | endoplasmic reticulum | - | - | -
YGR209C_ERAD3B: YGR209C_DSB_ER no real function3 | YGR209C_DSB_misf_G1 -> YGR209C_DSB_misf_G2 | endoplasmic reticulum | - | - | -
YGR209C_ERAD4B: YGR209C_DSB_ER no real function4 | YGR209C_DSB_misf_G2 -> YGR209C_DSB_misf_G3 | endoplasmic reticulum | - | - | -
YGR209C_ERAD5B: YGR209C DSB GPImisfoldII | YGR209C_DSB_misf_G3 -> YGR209C_DSB_misf_G4 | endoplasmic reticulum | - | - | -
YGR209C_ERADL_sec_Cue1p_Ubc6p_Ubc7p_Yos9p_Hrd1p_Hrd3p_Der1p_Usa1p_complex: YGR209C_DSB_Survaliancecplx formation of misfoled protein_Yos9p_Hrd3p_Hrd1p_Usa1p_Der1p | YGR209C_DSB_misf_G4 -> YGR209C_DSB_misf_G5 | endoplasmic reticulum | - | - | -
YGR209C_cycle_accumulation_sec_pdi1p_ero1p_complex: YGR209C DSB cycle accumulation sec pdi1p ero1p complex | 10 oxygen + 20 glutathione + YGR209C_DSB_misf -> 10 glutathione disulfide + 10 hydrogen peroxide + YGR209C_DSB_misf2 | endoplasmic reticulum | - | - | -
YGR209C_cycle_accumulation_sec_acc_Kar2p_complex: YGR209C DSB cycle accumulation sec acc kar2p complex | 30 H2O + 30 ATP + YGR209C_DSB_misf2 -> 30 H+ + 30 phosphate + 30 ADP + YGR209C_DSB_misfolding_acc | endoplasmic reticulum | - | - | -
YGR209C_COPII_normal_ERGL1A_sec_Sec12p_Sar1p_Sec23p_Sec24p_Erv29p_Bet1p_Bos1p_complex: YGR209C_DSB_s_COPII_normal_ERGL1A_sec_Sec12p_Sar1p_Sec23p_Sec24p_Erv29p_Bet1p_Bos1p_complex Pre budding complex forming for soluble proteins | H2O + GTP + YGR209C_DSB -> H+ + phosphate + GDP + YGR209C_DSB_COP_coated | endoplasmic reticulum | - | - | -
YHR106W_DSB_PDI_II_sec_PDI1_ERV2_Ero1p_complex: YHR106W_DSB_PDI_II_PDI1_ERV2_Ero1p_complex Formation of folding complex with Kar2ATP and disulfide bond formation | PDI-ox + YHR106W_Kar2ATPcplx -> PDI + YHR106W_DSB | endoplasmic reticulum | - | - | -
YHR106W_misfold_ERAD_sec_Kar2p_complex: YHR106W DSB ERAD misfold sec Kar2p complex | 9 H2O + 9 ATP + YHR106W_DSB -> 9 H+ + 9 phosphate + 9 ADP + YHR106W_DSB_misf | endoplasmic reticulum | - | - | -
YHR106W_ERAD2A_sec_Pdi1p_complex: YHR106W DSB ERAD2A sec Pdi1p complex | 2 glutathione + YHR106W_DSB_misf -> 2 H+ + glutathione disulfide + YHR106W_DSB_misf_G1 | endoplasmic reticulum | - | - | -
YHR106W_ERAD3B: YHR106W_DSB_ER no real function3 | YHR106W_DSB_misf_G1 -> YHR106W_DSB_misf_G2 | endoplasmic reticulum | - | - | -
YHR106W_ERAD4B: YHR106W_DSB_ER no real function4 | YHR106W_DSB_misf_G2 -> YHR106W_DSB_misf_G3 | endoplasmic reticulum | - | - | -
YHR106W_ERAD5B: YHR106W DSB GPImisfoldII | YHR106W_DSB_misf_G3 -> YHR106W_DSB_misf_G4 | endoplasmic reticulum | - | - | -
YHR106W_ERADL_sec_Cue1p_Ubc6p_Ubc7p_Yos9p_Hrd1p_Hrd3p_Der1p_Usa1p_complex: YHR106W_DSB_Survaliancecplx formation of misfoled protein_Yos9p_Hrd3p_Hrd1p_Usa1p_Der1p | YHR106W_DSB_misf_G4 -> YHR106W_DSB_misf_G5 | endoplasmic reticulum | - | - | -
YHR106W_cycle_accumulation_sec_pdi1p_ero1p_complex: YHR106W DSB cycle accumulation sec pdi1p ero1p complex | 10 oxygen + 20 glutathione + YHR106W_DSB_misf -> 10 glutathione disulfide + 10 hydrogen peroxide + YHR106W_DSB_misf2 | endoplasmic reticulum | - | - | -
YHR106W_cycle_accumulation_sec_acc_Kar2p_complex: YHR106W DSB cycle accumulation sec acc kar2p complex | 90 H2O + 90 ATP + YHR106W_DSB_misf2 -> 90 H+ + 90 phosphate + 90 ADP + YHR106W_DSB_misfolding_acc | endoplasmic reticulum | - | - | -
YHR106W_COPII_normal_ERGL1A_sec_Sec12p_Sar1p_Sec23p_Sec24p_Erv29p_Bet1p_Bos1p_complex: YHR106W_DSB_s_COPII_normal_ERGL1A_sec_Sec12p_Sar1p_Sec23p_Sec24p_Erv29p_Bet1p_Bos1p_complex Pre budding complex forming for soluble proteins | H2O + GTP + YHR106W_DSB -> H+ + phosphate + GDP + YHR106W_DSB_COP_coated | endoplasmic reticulum | - | - | -
YIL010W_DSB_PDI_II_sec_PDI1_ERV2_Ero1p_complex: YIL010W_DSB_PDI_II_PDI1_ERV2_Ero1p_complex Formation of folding complex with Kar2ATP and disulfide bond formation | PDI-ox + YIL010W_Kar2ATPcplx -> PDI + YIL010W_DSB | endoplasmic reticulum | - | - | -
YIL010W_misfold_ERAD_sec_Kar2p_complex: YIL010W DSB ERAD misfold sec Kar2p complex | 5 H2O + 5 ATP + YIL010W_DSB -> 5 H+ + 5 phosphate + 5 ADP + YIL010W_DSB_misf | endoplasmic reticulum | - | - | -
YIL010W_ERAD2A_sec_Pdi1p_complex: YIL010W DSB ERAD2A sec Pdi1p complex | 2 glutathione + YIL010W_DSB_misf -> 2 H+ + glutathione disulfide + YIL010W_DSB_misf_G1 | endoplasmic reticulum | - | - | -
YIL010W_ERAD3B: YIL010W_DSB_ER no real function3 | YIL010W_DSB_misf_G1 -> YIL010W_DSB_misf_G2 | endoplasmic reticulum | - | - | -
YIL010W_ERAD4B: YIL010W_DSB_ER no real function4 | YIL010W_DSB_misf_G2 -> YIL010W_DSB_misf_G3 | endoplasmic reticulum | - | - | -
YIL010W_ERAD5B: YIL010W DSB GPImisfoldII | YIL010W_DSB_misf_G3 -> YIL010W_DSB_misf_G4 | endoplasmic reticulum | - | - | -
YIL010W_ERADL_sec_Cue1p_Ubc6p_Ubc7p_Yos9p_Hrd1p_Hrd3p_Der1p_Usa1p_complex: YIL010W_DSB_Survaliancecplx formation of misfoled protein_Yos9p_Hrd3p_Hrd1p_Usa1p_Der1p | YIL010W_DSB_misf_G4 -> YIL010W_DSB_misf_G5 | endoplasmic reticulum | - | - | -
YIL010W_cycle_accumulation_sec_pdi1p_ero1p_complex: YIL010W DSB cycle accumulation sec pdi1p ero1p complex | 10 oxygen + 20 glutathione + YIL010W_DSB_misf -> 10 glutathione disulfide + 10 hydrogen peroxide + YIL010W_DSB_misf2 | endoplasmic reticulum | - | - | -
YIL010W_cycle_accumulation_sec_acc_Kar2p_complex: YIL010W DSB cycle accumulation sec acc kar2p complex | 50 H2O + 50 ATP + YIL010W_DSB_misf2 -> 50 H+ + 50 phosphate + 50 ADP + YIL010W_DSB_misfolding_acc | endoplasmic reticulum | - | - | -
YIL010W_COPII_normal_ERGL1A_sec_Sec12p_Sar1p_Sec23p_Sec24p_Erv29p_Bet1p_Bos1p_complex: YIL010W_DSB_s_COPII_normal_ERGL1A_sec_Sec12p_Sar1p_Sec23p_Sec24p_Erv29p_Bet1p_Bos1p_complex Pre budding complex forming for soluble proteins | H2O + GTP + YIL010W_DSB -> H+ + phosphate + GDP + YIL010W_DSB_COP_coated | endoplasmic reticulum | - | - | -
YIL066C_DSB_PDI_II_sec_PDI1_ERV2_Ero1p_complex: YIL066C_DSB_PDI_II_PDI1_ERV2_Ero1p_complex Formation of folding complex with Kar2ATP and disulfide bond formation | PDI-ox + YIL066C_Kar2ATPcplx -> PDI + YIL066C_DSB | endoplasmic reticulum | - | - | -
YIL066C_misfold_ERAD_sec_Kar2p_complex: YIL066C DSB ERAD misfold sec Kar2p complex | 22 H2O + 22 ATP + YIL066C_DSB -> 22 H+ + 22 phosphate + 22 ADP + YIL066C_DSB_misf | endoplasmic reticulum | - | - | -
YIL066C_ERAD2A_sec_Pdi1p_complex: YIL066C DSB ERAD2A sec Pdi1p complex | 2 glutathione + YIL066C_DSB_misf -> 2 H+ + glutathione disulfide + YIL066C_DSB_misf_G1 | endoplasmic reticulum | - | - | -
YIL066C_ERAD3B: YIL066C_DSB_ER no real function3 | YIL066C_DSB_misf_G1 -> YIL066C_DSB_misf_G2 | endoplasmic reticulum | - | - | -
YIL066C_ERAD4B: YIL066C_DSB_ER no real function4 | YIL066C_DSB_misf_G2 -> YIL066C_DSB_misf_G3 | endoplasmic reticulum | - | - | -
YIL066C_ERAD5B: YIL066C DSB GPImisfoldII | YIL066C_DSB_misf_G3 -> YIL066C_DSB_misf_G4 | endoplasmic reticulum | - | - | -
YIL066C_ERADL_sec_Cue1p_Ubc6p_Ubc7p_Yos9p_Hrd1p_Hrd3p_Der1p_Usa1p_complex: YIL066C_DSB_Survaliancecplx formation of misfoled protein_Yos9p_Hrd3p_Hrd1p_Usa1p_Der1p | YIL066C_DSB_misf_G4 -> YIL066C_DSB_misf_G5 | endoplasmic reticulum | - | - | -
YIL066C_cycle_accumulation_sec_pdi1p_ero1p_complex: YIL066C DSB cycle accumulation sec pdi1p ero1p complex | 10 oxygen + 20 glutathione + YIL066C_DSB_misf -> 10 glutathione disulfide + 10 hydrogen peroxide + YIL066C_DSB_misf2 | endoplasmic reticulum | - | - | -
YIL066C_cycle_accumulation_sec_acc_Kar2p_complex: YIL066C DSB cycle accumulation sec acc kar2p complex | 220 H2O + 220 ATP + YIL066C_DSB_misf2 -> 220 H+ + 220 phosphate + 220 ADP + YIL066C_DSB_misfolding_acc | endoplasmic reticulum | - | - | -
YIL066C_COPII_normal_ERGL1A_sec_Sec12p_Sar1p_Sec23p_Sec24p_Erv29p_Bet1p_Bos1p_complex: YIL066C_DSB_s_COPII_normal_ERGL1A_sec_Sec12p_Sar1p_Sec23p_Sec24p_Erv29p_Bet1p_Bos1p_complex Pre budding complex forming for soluble proteins | H2O + GTP + YIL066C_DSB -> H+ + phosphate + GDP + YIL066C_DSB_COP_coated | endoplasmic reticulum | - | - | -
YIR037W_DSB_PDI_II_sec_PDI1_ERV2_Ero1p_complex: YIR037W_DSB_PDI_II_PDI1_ERV2_Ero1p_complex Formation of folding complex with Kar2ATP and disulfide bond formation | 2 PDI-ox + YIR037W_Kar2ATPcplx -> 2 PDI + YIR037W_DSB | endoplasmic reticulum | - | - | -
YIR037W_misfold_ERAD_sec_Kar2p_complex: YIR037W DSB ERAD misfold sec Kar2p complex | 4 H2O + 4 ATP + YIR037W_DSB -> 4 H+ + 4 phosphate + 4 ADP + YIR037W_DSB_misf | endoplasmic reticulum | - | - | -
YIR037W_ERAD2A_sec_Pdi1p_complex: YIR037W DSB ERAD2A sec Pdi1p complex | 4 glutathione + YIR037W_DSB_misf -> 4 H+ + 2 glutathione disulfide + YIR037W_DSB_misf_G1 | endoplasmic reticulum | - | - | -
YIR037W_ERAD3B: YIR037W_DSB_ER no real function3 | YIR037W_DSB_misf_G1 -> YIR037W_DSB_misf_G2 | endoplasmic reticulum | - | - | -
YIR037W_ERAD4B: YIR037W_DSB_ER no real function4 | YIR037W_DSB_misf_G2 -> YIR037W_DSB_misf_G3 | endoplasmic reticulum | - | - | -
YIR037W_ERAD5B: YIR037W DSB GPImisfoldII | YIR037W_DSB_misf_G3 -> YIR037W_DSB_misf_G4 | endoplasmic reticulum | - | - | -
YIR037W_ERADL_sec_Cue1p_Ubc6p_Ubc7p_Yos9p_Hrd1p_Hrd3p_Der1p_Usa1p_complex: YIR037W_DSB_Survaliancecplx formation of misfoled protein_Yos9p_Hrd3p_Hrd1p_Usa1p_Der1p | YIR037W_DSB_misf_G4 -> YIR037W_DSB_misf_G5 | endoplasmic reticulum | - | - | -
YIR037W_cycle_accumulation_sec_pdi1p_ero1p_complex: YIR037W DSB cycle accumulation sec pdi1p ero1p complex | 20 oxygen + 40 glutathione + YIR037W_DSB_misf -> 20 glutathione disulfide + 20 hydrogen peroxide + YIR037W_DSB_misf2 | endoplasmic reticulum | - | - | -
YIR037W_cycle_accumulation_sec_acc_Kar2p_complex: YIR037W DSB cycle accumulation sec acc kar2p complex | 40 H2O + 40 ATP + YIR037W_DSB_misf2 -> 40 H+ + 40 phosphate + 40 ADP + YIR037W_DSB_misfolding_acc | endoplasmic reticulum | - | - | -
YIR037W_COPII_normal_ERGL1A_sec_Sec12p_Sar1p_Sec23p_Sec24p_Erv29p_Bet1p_Bos1p_complex: YIR037W_DSB_s_COPII_normal_ERGL1A_sec_Sec12p_Sar1p_Sec23p_Sec24p_Erv29p_Bet1p_Bos1p_complex Pre budding complex forming for soluble proteins | H2O + GTP + YIR037W_DSB -> H+ + phosphate + GDP + YIR037W_DSB_COP_coated | endoplasmic reticulum | - | - | -
YJR104C_DSB_PDI_II_sec_PDI1_ERV2_Ero1p_complex: YJR104C_DSB_PDI_II_PDI1_ERV2_Ero1p_complex Formation of folding complex with Kar2ATP and disulfide bond formation | 2 PDI-ox + YJR104C_Kar2ATPcplx -> 2 PDI + YJR104C_DSB | endoplasmic reticulum | - | - | -
YJR104C_misfold_ERAD_sec_Kar2p_complex: YJR104C DSB ERAD misfold sec Kar2p complex | 4 H2O + 4 ATP + YJR104C_DSB -> 4 H+ + 4 phosphate + 4 ADP + YJR104C_DSB_misf | endoplasmic reticulum | - | - | -
YJR104C_ERAD2A_sec_Pdi1p_complex: YJR104C DSB ERAD2A sec Pdi1p complex | 4 glutathione + YJR104C_DSB_misf -> 4 H+ + 2 glutathione disulfide + YJR104C_DSB_misf_G1 | endoplasmic reticulum | - | - | -
YJR104C_ERAD3B: YJR104C_DSB_ER no real function3 | YJR104C_DSB_misf_G1 -> YJR104C_DSB_misf_G2 | endoplasmic reticulum | - | - | -
YJR104C_ERAD4B: YJR104C_DSB_ER no real function4 | YJR104C_DSB_misf_G2 -> YJR104C_DSB_misf_G3 | endoplasmic reticulum | - | - | -
YJR104C_ERAD5B: YJR104C DSB GPImisfoldII | YJR104C_DSB_misf_G3 -> YJR104C_DSB_misf_G4 | endoplasmic reticulum | - | - | -
YJR104C_ERADL_sec_Cue1p_Ubc6p_Ubc7p_Yos9p_Hrd1p_Hrd3p_Der1p_Usa1p_complex: YJR104C_DSB_Survaliancecplx formation of misfoled protein_Yos9p_Hrd3p_Hrd1p_Usa1p_Der1p | YJR104C_DSB_misf_G4 -> YJR104C_DSB_misf_G5 | endoplasmic reticulum | - | - | -
YJR104C_cycle_accumulation_sec_pdi1p_ero1p_complex: YJR104C DSB cycle accumulation sec pdi1p ero1p complex | 20 oxygen + 40 glutathione + YJR104C_DSB_misf -> 20 glutathione disulfide + 20 hydrogen peroxide + YJR104C_DSB_misf2 | endoplasmic reticulum | - | - | -
YJR104C_cycle_accumulation_sec_acc_Kar2p_complex: YJR104C DSB cycle accumulation sec acc kar2p complex | 40 H2O + 40 ATP + YJR104C_DSB_misf2 -> 40 H+ + 40 phosphate + 40 ADP + YJR104C_DSB_misfolding_acc | endoplasmic reticulum | - | - | -
YJR104C_COPII_normal_ERGL1A_sec_Sec12p_Sar1p_Sec23p_Sec24p_Erv29p_Bet1p_Bos1p_complex: YJR104C_DSB_s_COPII_normal_ERGL1A_sec_Sec12p_Sar1p_Sec23p_Sec24p_Erv29p_Bet1p_Bos1p_complex Pre budding complex forming for soluble proteins | H2O + GTP + YJR104C_DSB -> H+ + phosphate + GDP + YJR104C_DSB_COP_coated | endoplasmic reticulum | - | - | -
YJR131W_DSB_PDI_II_sec_PDI1_ERV2_Ero1p_complex: YJR131W_DSB_PDI_II_PDI1_ERV2_Ero1p_complex Formation of folding complex with Kar2ATP and disulfide bond formation | 2 PDI-ox + YJR131W_Kar2ATPcplx -> 2 PDI + YJR131W_DSB | endoplasmic reticulum | - | - | -
YJR131W_ERNG_NG_sec_OSTC_complex: YJR131W_DSB_ERNG_NG_OSTC_complex ER N-glycosylation | 3 Glucose(3)Mannose(9)GlucoseNAc(2)-PP-dolichol + YJR131W_DSB -> 3 dolichyl phosphate + YJR131W_DSB_G3M9 | endoplasmic reticulum | - | - | -
YJR131W_ERNG_FLI_NG_sec_Cwh41p_complex: YJR131W_DSB_ERNG_FLI_NG_Cwh41p_complex ER Glycan trimming I | 3 H2O + YJR131W_DSB_G3M9 -> 3 D-glucose + YJR131W_DSB_G2M9 | endoplasmic reticulum | - | - | -
YJR131W_ERNG_FLII_NG_sec_Rot2p_complex: YJR131W_DSB_ERNG_FLII_NG_Rot2p_complex ER Glycan trimming II | 3 H2O + YJR131W_DSB_G2M9 -> 3 D-glucose + YJR131W_DSB_G1M9 | endoplasmic reticulum | - | - | -
YJR131W_ERNG_FLIII_NG_sec_Rot2p_complex: YJR131W_DSB_ERNG_FLIII_NG_Rot2p_complex ER Glycan trimming III | 3 H2O + YJR131W_DSB_G1M9 -> 3 D-glucose + YJR131W_DSB_M9 | endoplasmic reticulum | - | - | -
YJR131W_ERNG_FLIV_NG_sec_Mns1p_complex: YJR131W_DSB_ERNG_FLIV_NG_Mns1p_complex ER demanosylation I | 3 H2O + YJR131W_DSB_M9 -> 3 D-mannose + YJR131W_DSB_M8 | endoplasmic reticulum | - | - | -
YJR131W_COPII_TransM_ERGL1B_sec_Sec12p_Sar1p_Sec23p_Sec24p_Bet1p_Bos1p_complex: YJR131W_DSB_M8_COPII_TransM_ERGL1B_sec_Sec12p_Sar1p_Sec23p_Sec24p_Bet1p_Bos1p_complex Pre budding complex forming for soluble proteins | H2O + GTP + YJR131W_DSB_M8 -> H+ + phosphate + GDP + YJR131W_DSB_M8_COP_coated | endoplasmic reticulum | - | - | -
YJR131W_misfold_ERAD_sec_Kar2p_complex: YJR131W DSB M9 ERAD misfold sec Kar2p complex | 14 H2O + 14 ATP + YJR131W_DSB_M9 -> 14 H+ + 14 phosphate + 14 ADP + YJR131W_DSB_M9_misf | endoplasmic reticulum | - | - | -
YJR131W_ERAD2A_sec_Pdi1p_complex: YJR131W DSB M9 ERAD2A sec Pdi1p complex | 4 glutathione + YJR131W_DSB_M9_misf -> 4 H+ + 2 glutathione disulfide + YJR131W_DSB_M9_misf_G1 | endoplasmic reticulum | - | - | -
YJR131W_ERAD3A_sec_Mns1p_complex: YJR131W_DSB_M9_ER demanosylation_s_ERAD3A_sec_Mns1p_complex | 3 H2O + YJR131W_DSB_M9_misf_G1 -> 3 D-mannose + YJR131W_DSB_M9_misf_G2 | endoplasmic reticulum | - | - | -
YJR131W_ERAD4A_sec_Mnl1p_Pdi1p_complex: YJR131W_DSB_M9_ERNG_FL_NG_Htm1p_Pdi1P complex ER demanosylation | 3 H2O + YJR131W_DSB_M9_misf_G2 -> 3 D-mannose + YJR131W_DSB_M9_misf_G3 | endoplasmic reticulum | - | - | -
YJR131W_ERAD5B: YJR131W DSB M9 GPImisfoldII | YJR131W_DSB_M9_misf_G3 -> YJR131W_DSB_M9_misf_G4 | endoplasmic reticulum | - | - | -
YJR131W_ERADM_sec_Cue1p_Ubc6p_Ubc7p_Hrd1p_Hrd3p_Der1p_complex: YJR131W DSB M9 sec Cue1p Ubc6p Ubc7p Hrd1p Hrd3p Der1p complex | YJR131W_DSB_M9_misf_G4 -> YJR131W_DSB_M9_misf_G5 | endoplasmic reticulum | - | - | -
YJR131W_ERADM2_sec_Cue1p_Ubc6p_Ubc7p_Doa10p_complex: YJR131W DSB M9 ERADM2 sec Cue1p Ubc6p Ubc7p Doa10p complex | YJR131W_DSB_M9_misf_G4 -> YJR131W_DSB_M9_misf_G5 | endoplasmic reticulum | - | - | -
YJR131W_cycle_accumulation_sec_pdi1p_ero1p_complex: YJR131W DSB M9 cycle accumulation sec pdi1p ero1p complex | 20 oxygen + 40 glutathione + YJR131W_DSB_M9_misf -> 20 glutathione disulfide + 20 hydrogen peroxide + YJR131W_DSB_M9_misf2 | endoplasmic reticulum | - | - | -
YJR131W_cycle_accumulation_sec_acc_Kar2p_complex: YJR131W DSB M9 cycle accumulation sec acc kar2p complex | 140 H2O + 140 ATP + YJR131W_DSB_M9_misf2 -> 140 H+ + 140 phosphate + 140 ADP + YJR131W_DSB_M9_misfolding_acc | endoplasmic reticulum | - | - | -
YLR038C_DSB_PDI_II_sec_PDI1_ERV2_Ero1p_complex: YLR038C_DSB_PDI_II_PDI1_ERV2_Ero1p_complex Formation of folding complex with Kar2ATP and disulfide bond formation | 2 PDI-ox + YLR038C_Kar2ATPcplx -> 2 PDI + YLR038C_DSB | endoplasmic reticulum | - | - | -
YLR038C_misfold_ERAD_sec_Kar2p_complex: YLR038C DSB ERAD misfold sec Kar2p complex | 2 H2O + 2 ATP + YLR038C_DSB -> 2 H+ + 2 phosphate + 2 ADP + YLR038C_DSB_misf | endoplasmic reticulum | - | - | -
YLR038C_ERAD2A_sec_Pdi1p_complex: YLR038C DSB ERAD2A sec Pdi1p complex | 4 glutathione + YLR038C_DSB_misf -> 4 H+ + 2 glutathione disulfide + YLR038C_DSB_misf_G1 | endoplasmic reticulum | - | - | -
YLR038C_ERAD3B: YLR038C_DSB_ER no real function3 | YLR038C_DSB_misf_G1 -> YLR038C_DSB_misf_G2 | endoplasmic reticulum | - | - | -
YLR038C_ERAD4B: YLR038C_DSB_ER no real function4 | YLR038C_DSB_misf_G2 -> YLR038C_DSB_misf_G3 | endoplasmic reticulum | - | - | -
YLR038C_ERAD5B: YLR038C DSB GPImisfoldII | YLR038C_DSB_misf_G3 -> YLR038C_DSB_misf_G4 | endoplasmic reticulum | - | - | -
YLR038C_ERADL_sec_Cue1p_Ubc6p_Ubc7p_Yos9p_Hrd1p_Hrd3p_Der1p_Usa1p_complex: YLR038C_DSB_Survaliancecplx formation of misfoled protein_Yos9p_Hrd3p_Hrd1p_Usa1p_Der1p | YLR038C_DSB_misf_G4 -> YLR038C_DSB_misf_G5 | endoplasmic reticulum | - | - | -
YLR038C_cycle_accumulation_sec_pdi1p_ero1p_complex: YLR038C DSB cycle accumulation sec pdi1p ero1p complex | 20 oxygen + 40 glutathione + YLR038C_DSB_misf -> 20 glutathione disulfide + 20 hydrogen peroxide + YLR038C_DSB_misf2 | endoplasmic reticulum | - | - | -
YLR038C_cycle_accumulation_sec_acc_Kar2p_complex: YLR038C DSB cycle accumulation sec acc kar2p complex | 20 H2O + 20 ATP + YLR038C_DSB_misf2 -> 20 H+ + 20 phosphate + 20 ADP + YLR038C_DSB_misfolding_acc | endoplasmic reticulum | - | - | -
YLR038C_COPII_normal_ERGL1A_sec_Sec12p_Sar1p_Sec23p_Sec24p_Erv29p_Bet1p_Bos1p_complex: YLR038C_DSB_s_COPII_normal_ERGL1A_sec_Sec12p_Sar1p_Sec23p_Sec24p_Erv29p_Bet1p_Bos1p_complex Pre budding complex forming for soluble proteins | H2O + GTP + YLR038C_DSB -> H+ + phosphate + GDP + YLR038C_DSB_COP_coated | endoplasmic reticulum | - | - | -
YLR043C_DSB_PDI_II_sec_PDI1_ERV2_Ero1p_complex: YLR043C_DSB_PDI_II_PDI1_ERV2_Ero1p_complex Formation of folding complex with Kar2ATP and disulfide bond formation | PDI-ox + YLR043C_Kar2ATPcplx -> PDI + YLR043C_DSB | endoplasmic reticulum | - | - | -
YLR043C_misfold_ERAD_sec_Kar2p_complex: YLR043C DSB ERAD misfold sec Kar2p complex | 3 H2O + 3 ATP + YLR043C_DSB -> 3 H+ + 3 phosphate + 3 ADP + YLR043C_DSB_misf | endoplasmic reticulum | - | - | -
YLR043C_ERAD2A_sec_Pdi1p_complex: YLR043C DSB ERAD2A sec Pdi1p complex | 2 glutathione + YLR043C_DSB_misf -> 2 H+ + glutathione disulfide + YLR043C_DSB_misf_G1 | endoplasmic reticulum | - | - | -
YLR043C_ERAD3B: YLR043C_DSB_ER no real function3 | YLR043C_DSB_misf_G1 -> YLR043C_DSB_misf_G2 | endoplasmic reticulum | - | - | -
YLR043C_ERAD4B: YLR043C_DSB_ER no real function4 | YLR043C_DSB_misf_G2 -> YLR043C_DSB_misf_G3 | endoplasmic reticulum | - | - | -
YLR043C_ERAD5B: YLR043C DSB GPImisfoldII | YLR043C_DSB_misf_G3 -> YLR043C_DSB_misf_G4 | endoplasmic reticulum | - | - | -
YLR043C_ERADL_sec_Cue1p_Ubc6p_Ubc7p_Yos9p_Hrd1p_Hrd3p_Der1p_Usa1p_complex: YLR043C_DSB_Survaliancecplx formation of misfoled protein_Yos9p_Hrd3p_Hrd1p_Usa1p_Der1p | YLR043C_DSB_misf_G4 -> YLR043C_DSB_misf_G5 | endoplasmic reticulum | - | - | -
YLR043C_cycle_accumulation_sec_pdi1p_ero1p_complex: YLR043C DSB cycle accumulation sec pdi1p ero1p complex | 10 oxygen + 20 glutathione + YLR043C_DSB_misf -> 10 glutathione disulfide + 10 hydrogen peroxide + YLR043C_DSB_misf2 | endoplasmic reticulum | - | - | -
YLR043C_cycle_accumulation_sec_acc_Kar2p_complex: YLR043C DSB cycle accumulation sec acc kar2p complex | 30 H2O + 30 ATP + YLR043C_DSB_misf2 -> 30 H+ + 30 phosphate + 30 ADP + YLR043C_DSB_misfolding_acc | endoplasmic reticulum | - | - | -
YLR043C_COPII_normal_ERGL1A_sec_Sec12p_Sar1p_Sec23p_Sec24p_Erv29p_Bet1p_Bos1p_complex: YLR043C_DSB_s_COPII_normal_ERGL1A_sec_Sec12p_Sar1p_Sec23p_Sec24p_Erv29p_Bet1p_Bos1p_complex Pre budding complex forming for soluble proteins | H2O + GTP + YLR043C_DSB -> H+ + phosphate + GDP + YLR043C_DSB_COP_coated | endoplasmic reticulum | - | - | -
YLR057W_DSB_PDI_II_sec_PDI1_ERV2_Ero1p_complex: YLR057W_DSB_PDI_II_PDI1_ERV2_Ero1p_complex Formation of folding complex with Kar2ATP and disulfide bond formation | PDI-ox + YLR057W_Kar2ATPcplx -> PDI + YLR057W_DSB | endoplasmic reticulum | - | - | -
YLR057W_ERNG_NG_sec_OSTC_complex: YLR057W_DSB_ERNG_NG_OSTC_complex ER N-glycosylation | Glucose(3)Mannose(9)GlucoseNAc(2)-PP-dolichol + YLR057W_DSB -> dolichyl phosphate + YLR057W_DSB_G3M9 | endoplasmic reticulum | - | - | -
YLR057W_ERNG_FLI_NG_sec_Cwh41p_complex: YLR057W_DSB_ERNG_FLI_NG_Cwh41p_complex ER Glycan trimming I | H2O + YLR057W_DSB_G3M9 -> D-glucose + YLR057W_DSB_G2M9 | endoplasmic reticulum | - | - | -
YLR057W_ERNG_FLII_NG_sec_Rot2p_complex: YLR057W_DSB_ERNG_FLII_NG_Rot2p_complex ER Glycan trimming II | H2O + YLR057W_DSB_G2M9 -> D-glucose + YLR057W_DSB_G1M9 | endoplasmic reticulum | - | - | -
YLR057W_ERNG_FLIII_NG_sec_Rot2p_complex: YLR057W_DSB_ERNG_FLIII_NG_Rot2p_complex ER Glycan trimming III | H2O + YLR057W_DSB_G1M9 -> D-glucose + YLR057W_DSB_M9 | endoplasmic reticulum | - | - | -
YLR057W_ERNG_FLIV_NG_sec_Mns1p_complex: YLR057W_DSB_ERNG_FLIV_NG_Mns1p_complex ER demanosylation I | H2O + YLR057W_DSB_M9 -> D-mannose + YLR057W_DSB_M8 | endoplasmic reticulum | - | - | -
YLR057W_COPII_TransM_ERGL1B_sec_Sec12p_Sar1p_Sec23p_Sec24p_Bet1p_Bos1p_complex: YLR057W_DSB_M8_COPII_TransM_ERGL1B_sec_Sec12p_Sar1p_Sec23p_Sec24p_Bet1p_Bos1p_complex Pre budding complex forming for soluble proteins | H2O + GTP + YLR057W_DSB_M8 -> H+ + phosphate + GDP + YLR057W_DSB_M8_COP_coated | endoplasmic reticulum | - | - | -
YLR057W_misfold_ERAD_sec_Kar2p_complex: YLR057W DSB M9 ERAD misfold sec Kar2p complex | 21 H2O + 21 ATP + YLR057W_DSB_M9 -> 21 H+ + 21 phosphate + 21 ADP + YLR057W_DSB_M9_misf | endoplasmic reticulum | - | - | -
YLR057W_ERAD2A_sec_Pdi1p_complex: YLR057W DSB M9 ERAD2A sec Pdi1p complex | 2 glutathione + YLR057W_DSB_M9_misf -> 2 H+ + glutathione disulfide + YLR057W_DSB_M9_misf_G1 | endoplasmic reticulum | - | - | -
YLR057W_ERAD3A_sec_Mns1p_complex: YLR057W_DSB_M9_ER demanosylation_s_ERAD3A_sec_Mns1p_complex | H2O + YLR057W_DSB_M9_misf_G1 -> D-mannose + YLR057W_DSB_M9_misf_G2 | endoplasmic reticulum | - | - | -
YLR057W_ERAD4A_sec_Mnl1p_Pdi1p_complex: YLR057W_DSB_M9_ERNG_FL_NG_Htm1p_Pdi1P complex ER demanosylation | H2O + YLR057W_DSB_M9_misf_G2 -> D-mannose + YLR057W_DSB_M9_misf_G3 | endoplasmic reticulum | - | - | -
YLR057W_ERAD5B: YLR057W DSB M9 GPImisfoldII | YLR057W_DSB_M9_misf_G3 -> YLR057W_DSB_M9_misf_G4 | endoplasmic reticulum | - | - | -
YLR057W_ERADL_sec_Cue1p_Ubc6p_Ubc7p_Yos9p_Hrd1p_Hrd3p_Der1p_Usa1p_complex: YLR057W_DSB_M9_Survaliancecplx formation of misfoled protein_Yos9p_Hrd3p_Hrd1p_Usa1p_Der1p | YLR057W_DSB_M9_misf_G4 -> YLR057W_DSB_M9_misf_G5 | endoplasmic reticulum | - | - | -